Cardiolipin Biosynthesis CL(10:0/18:2(9Z,11Z)/22:0/23:0) (SMP0178796)

Organism: Homo sapiens
Category: Metabolic

Summary
Cardiolipin (CL) is an important component of the inner mitochondrial membrane where it constitutes about 20% of the total lipid composition. It is essential for the optimal function of numerous enzymes that are involved in mitochondrial energy metabolism (Wikipedia). Cardiolipin biosynthesis occurs mainly in the mitochondria, but there also exists an alternative synthesis route for CDP-diacylglycerol that takes place in the endoplasmic reticulum. This second route may supplement this pathway. All membrane-localized enzymes are coloured dark green in the image. First, dihydroxyacetone phosphate (or glycerone phosphate) from glycolysis is used by the cytosolic enzyme glycerol-3-phosphate dehydrogenase [NAD(+)] to synthesize sn-glycerol 3-phosphate. Second, the mitochondrial outer membrane enzyme glycerol-3-phosphate acyltransferase esterifies an acyl-group to the sn-1 position of sn-glycerol 3-phosphate to form 1-acyl-sn-glycerol 3-phosphate (lysophosphatidic acid or LPA). Third, the enzyme 1-acyl-sn-glycerol-3-phosphate acyltransferase converts LPA into phosphatidic acid (PA or 1,2-diacyl-sn-glycerol 3-phosphate) by esterifying an acyl-group to the sn-2 position of the glycerol backbone. PA is then transferred to the inner mitochondrial membrane to continue cardiolipin synthesis. Fourth, magnesium-dependent phosphatidate cytidylyltransferase catalyzes the conversion of PA into CDP-diacylglycerol. Fifth, CDP-diacylglycerol--glycerol-3-phosphate 3-phosphatidyltransferase synthesizes phosphatidylglycerophosphate (PGP). Sixth, phosphatidylglycerophosphatase and protein-tyrosine phosphatase dephosphorylates PGP to form phosphatidylglycerol (PG). Last, cardiolipin synthase catalyzes the synthesis of cardiolipin by transferring a phosphatidyl group from a second CDP-diacylglycerol to PG. It requires a divalent metal cation cofactor.

References
PMID 16678169, PMID 21173190, PMID 22409430, PMID 18238778, PMID 24549054, PMID 7772607, PMID 14702039, PMID 17974005